A KEGG organism pathway
Organism: Massilia sp. WG5 (Prokaryotes > Bacteria > Betaproteobacteria > Massilia)
Genes are placed on KEGG's reference pathway by orthology. The organism may not use every step.

Reaction sequence 1
1) D-Fructose 6-phosphate => D-Glucosamine 6-phosphate. L-Glutamine + D-Fructose 6-phosphate <=> L-Glutamate + D-Glucosamine 6-phosphate (R00768, EC 2.6.1.16). Catalysed by glutamine---fructose-6-phosphate transaminase (isomerizing): AM586_01085, AM586_07790.
2) D-Glucosamine 6-phosphate => alpha-D-Glucosamine 1-phosphate. alpha-D-Glucosamine 1-phosphate <=> D-Glucosamine 6-phosphate (R02060, EC 5.4.2.10). Catalysed by phosphoglucosamine mutase: glmM (AM586_10775).
3) alpha-D-Glucosamine 1-phosphate => N-Acetyl-alpha-D-glucosamine 1-phosphate. Acetyl-CoA + alpha-D-Glucosamine 1-phosphate <=> CoA + N-Acetyl-alpha-D-glucosamine 1-phosphate (R05332, EC 2.3.1.157). Catalysed by bifunctional UDP-N-acetylglucosamine pyrophosphorylase / glucosamine-1-phosphate N-acetyltransferase: glmU (AM586_01095).
4) N-Acetyl-alpha-D-glucosamine 1-phosphate => UDP-N-acetyl-alpha-D-glucosamine. UTP + N-Acetyl-alpha-D-glucosamine 1-phosphate <=> Diphosphate + UDP-N-acetyl-alpha-D-glucosamine (R00416, EC 2.7.7.23). Catalysed by bifunctional UDP-N-acetylglucosamine pyrophosphorylase / glucosamine-1-phosphate N-acetyltransferase: glmU.
5) UDP-N-acetyl-alpha-D-glucosamine => UDP-N-acetyl-3-(1-carboxyvinyl)-D-glucosamine. Phosphoenolpyruvate + UDP-N-acetyl-alpha-D-glucosamine <=> UDP-N-acetyl-3-(1-carboxyvinyl)-D-glucosamine + Orthophosphate (R00660, EC 2.5.1.7). Catalysed by UDP-N-acetylglucosamine 1-carboxyvinyltransferase: AM586_00470.
6) UDP-N-acetyl-3-(1-carboxyvinyl)-D-glucosamine => UDP-N-acetylmuramate. UDP-N-acetylmuramate + NAD+ <=> UDP-N-acetyl-3-(1-carboxyvinyl)-D-glucosamine + NADH + H+ (R03191, EC 1.3.1.98). Catalysed by UDP-N-acetylmuramate dehydrogenase: AM586_09115. Alternatively: UDP-N-acetylmuramate + NADP+ <=> UDP-N-acetyl-3-(1-carboxyvinyl)-D-glucosamine + NADPH + H+ (R03192, EC 1.3.1.98). Catalysed by UDP-N-acetylmuramate dehydrogenase: AM586_09115.

Reaction sequence 2
1) UDP-N-acetyl-alpha-D-glucosamine => UDP-N-acetyl-2-amino-2-deoxy-D-glucuronate. UDP-N-acetyl-alpha-D-glucosamine + 2 NAD+ + H2O <=> UDP-N-acetyl-2-amino-2-deoxy-D-glucuronate + 2 NADH + 2 H+ (R00421, EC 1.1.1.136). Catalysed by UDP-N-acetyl-D-glucosamine/UDP-N-acetyl-D-galactosamine dehydrogenase: AM586_01650; UDP-N-acetyl-D-glucosamine dehydrogenase: AM586_10910, AM586_13430.
2) UDP-N-acetyl-2-amino-2-deoxy-D-glucuronate => UDP-2-acetamido-2-deoxy-alpha-D-ribo-hex-3-uluronate. UDP-N-acetyl-2-amino-2-deoxy-D-glucuronate + NAD+ <=> UDP-2-acetamido-2-deoxy-alpha-D-ribo-hex-3-uluronate + NADH + H+ (R10140, EC 1.1.1.335). Catalysed by UDP-N-acetyl-2-amino-2-deoxyglucuronate dehydrogenase: AM586_10905.
3) UDP-2-acetamido-2-deoxy-alpha-D-ribo-hex-3-uluronate => UDP-2-acetamido-3-amino-2,3-dideoxy-alpha-D-glucuronate. UDP-2-acetamido-2-deoxy-alpha-D-ribo-hex-3-uluronate + L-Glutamate <=> UDP-2-acetamido-3-amino-2,3-dideoxy-alpha-D-glucuronate + 2-Oxoglutarate (R10141, EC 2.6.1.98). Catalysed by UDP-2-acetamido-2-deoxy-ribo-hexuluronate aminotransferase: AM586_10895.
4) UDP-2-acetamido-3-amino-2,3-dideoxy-alpha-D-glucuronate => UDP-2,3-diacetamido-2,3-dideoxy-alpha-D-glucuronate. Acetyl-CoA + UDP-2-acetamido-3-amino-2,3-dideoxy-alpha-D-glucuronate <=> CoA + UDP-2,3-diacetamido-2,3-dideoxy-alpha-D-glucuronate (R10100, EC 2.3.1.201). Catalysed by UDP-2-acetamido-3-amino-2,3-dideoxy-glucuronate N-acetyltransferase: AM586_10900.
5) UDP-2,3-diacetamido-2,3-dideoxy-alpha-D-glucuronate <=> UDP-2,3-diacetamido-2,3-dideoxy-alpha-D-mannuronate (R09600, EC 5.1.3.23). Catalysed by UDP-GlcNAc3NAcA epimerase: AM586_10875.

Reaction sequence 3
1) D-Fructose 6-phosphate <=> D-Mannose 6-phosphate. D-Mannose 6-phosphate <=> D-Fructose 6-phosphate (R00772, EC 5.3.1.8). Catalysed by mannose-1-phosphate guanylyltransferase / mannose-6-phosphate isomerase: AM586_08700.
2) D-Mannose 6-phosphate <=> D-Mannose 1-phosphate (R01818, EC 5.4.2.8). Catalysed by phosphomannomutase / phosphoglucomutase: AM586_24250.
3) D-Mannose 1-phosphate => GDP-mannose. GTP + D-Mannose 1-phosphate <=> Diphosphate + GDP-mannose (R00885, EC 2.7.7.13). Catalysed by mannose-1-phosphate guanylyltransferase: AM586_08695; mannose-1-phosphate guanylyltransferase / mannose-6-phosphate isomerase: AM586_08700.
4) GDP-mannose => GDP-4-dehydro-6-deoxy-D-mannose. GDP-mannose <=> GDP-4-dehydro-6-deoxy-D-mannose + H2O (R00888, EC 4.2.1.47). Catalysed by GDPmannose 4,6-dehydratase: AM586_08590, AM586_25160.
5) GDP-4-dehydro-6-deoxy-D-mannose => GDP-4-amino-4,6-dideoxy-alpha-D-mannose. GDP-4-amino-4,6-dideoxy-alpha-D-mannose + 2-Oxoglutarate <=> GDP-4-dehydro-6-deoxy-D-mannose + L-Glutamate (R10460, EC 2.6.1.102). Catalysed by perosamine synthetase: AM586_01700.

Reaction sequence 4
1) D-Ribulose 5-phosphate => D-Arabinose 5-phosphate. D-Arabinose 5-phosphate <=> D-Ribulose 5-phosphate (R01530, EC 5.3.1.13). Catalysed by arabinose-5-phosphate isomerase: AM586_03515.
2) D-Arabinose 5-phosphate => 3-Deoxy-D-manno-octulosonate 8-phosphate. 3-Deoxy-D-manno-octulosonate 8-phosphate + Orthophosphate <=> Phosphoenolpyruvate + D-Arabinose 5-phosphate + H2O (R03254, EC 2.5.1.55). Catalysed by 2-dehydro-3-deoxyphosphooctonate aldolase (KDO 8-P synthase): AM586_21520.
3) 3-Deoxy-D-manno-octulosonate 8-phosphate => 3-Deoxy-D-manno-octulosonate. 3-Deoxy-D-manno-octulosonate 8-phosphate + H2O <=> 3-Deoxy-D-manno-octulosonate + Orthophosphate (R03350, EC 3.1.3.45). Catalysed by 3-deoxy-D-manno-octulosonate 8-phosphate phosphatase (KDO 8-P phosphatase): AM586_03520.
4) 3-Deoxy-D-manno-octulosonate => CMP-3-deoxy-D-manno-octulosonate. CTP + 3-Deoxy-D-manno-octulosonate <=> Diphosphate + CMP-3-deoxy-D-manno-octulosonate (R03351, EC 2.7.7.38). Catalysed by 3-deoxy-manno-octulosonate cytidylyltransferase (CMP-KDO synthetase): AM586_08500.

Reaction sequence 5
1) D-Glucose 1-phosphate => dTDP-glucose. dTTP + D-Glucose 1-phosphate <=> Diphosphate + dTDP-glucose (R02328, EC 2.7.7.24). Catalysed by glucose-1-phosphate thymidylyltransferase: AM586_22510.
2) dTDP-glucose => dTDP-4-oxo-6-deoxy-D-glucose. dTDP-glucose <=> dTDP-4-oxo-6-deoxy-D-glucose + H2O (R06513, EC 4.2.1.46). Catalysed by dTDP-glucose 4,6-dehydratase: AM586_22520.
3) dTDP-4-oxo-6-deoxy-D-glucose <=> dTDP-4-dehydro-beta-L-rhamnose (R06514, EC 5.1.3.13). Catalysed by dTDP-4-dehydrorhamnose 3,5-epimerase: AM586_22505.
4) dTDP-4-dehydro-beta-L-rhamnose => dTDP-L-rhamnose. dTDP-L-rhamnose + NADP+ <=> dTDP-4-dehydro-beta-L-rhamnose + NADPH + H+ (R02777, EC 1.1.1.133). Catalysed by dTDP-4-dehydrorhamnose reductase: AM586_07630, AM586_22515, AM586_23680.

Reaction sequence 6
1) UDP-N-acetyl-alpha-D-glucosamine => UDP-N-acetyl-2-amino-2-deoxy-D-glucuronate. Reaction R00421 (AM586_01650, AM586_10910, AM586_13430), as in step 1 of reaction sequence 2.
2) UDP-N-acetyl-2-amino-2-deoxy-D-glucuronate <=> UDP-N-acetyl-D-galactosaminuronic acid (R08706, EC 5.1.3.45). Catalysed by UDP-N-acetylglucosamine/UDP-N-acetyl-alpha-D-glucosaminouronate 4-epimerase: AM586_01655.
3) From the substrate of step 1: UDP-N-acetyl-alpha-D-glucosamine <=> UDP-N-acetyl-D-galactosamine (R00418, EC 5.1.3.7). Catalysed by UDP-N-acetylglucosamine/UDP-N-acetyl-alpha-D-glucosaminouronate 4-epimerase: AM586_01655.
4) UDP-N-acetyl-D-galactosamine => UDP-N-acetyl-D-galactosaminuronic acid. UDP-N-acetyl-D-galactosamine + 2 NAD+ + H2O <=> UDP-N-acetyl-D-galactosaminuronic acid + 2 NADH + 2 H+ (R06894, EC 1.1.1.-). Catalysed by UDP-N-acetyl-D-glucosamine/UDP-N-acetyl-D-galactosamine dehydrogenase: AM586_01650.

Reaction sequence 7
1) 1,6-Anhydro-N-acetyl-beta-muramate => N-Acetylmuramic acid 6-phosphate. ATP + 1,6-Anhydro-N-acetyl-beta-muramate + H2O <=> ADP + N-Acetylmuramic acid 6-phosphate (R12755, EC 2.7.1.170). Catalysed by anhydro-N-acetylmuramic acid kinase: AM586_05055.
2) N-Acetylmuramic acid 6-phosphate => N-Acetylmuramate. N-Acetylmuramic acid 6-phosphate + H2O <=> N-Acetylmuramate + Orthophosphate (R11785, EC 3.1.3.105). Catalysed by N-acetyl-D-muramate 6-phosphate phosphatase: AM586_08245.
3) N-Acetylmuramate => N-Acetylmuramic acid alpha-1-phosphate. N-Acetylmuramate + ATP <=> N-Acetylmuramic acid alpha-1-phosphate + ADP (R11024, EC 2.7.1.221). Catalysed by N-acetylmuramate 1-kinase: AM586_25960.
4) N-Acetylmuramic acid alpha-1-phosphate => UDP-N-acetylmuramate. N-Acetylmuramic acid alpha-1-phosphate + UTP <=> UDP-N-acetylmuramate + Diphosphate (R11025, EC 2.7.7.99). Catalysed by N-acetyl-alpha-D-muramate 1-phosphate uridylyltransferase: AM586_25965.

Reaction sequence 8
1) alpha-D-Glucose => alpha-D-Glucose 6-phosphate. ATP + alpha-D-Glucose <=> ADP + alpha-D-Glucose 6-phosphate (R01786, EC 2.7.1.2). Catalysed by glucokinase: AM586_06685, AM586_15725, AM586_23255, AM586_23275.
2) alpha-D-Glucose 6-phosphate => D-Glucose 1-phosphate. D-Glucose 1-phosphate <=> alpha-D-Glucose 6-phosphate (R00959, EC 5.4.2.2). Catalysed by phosphoglucomutase: AM586_23335; phosphomannomutase / phosphoglucomutase: AM586_24250.
3) D-Glucose 1-phosphate => UDP-glucose. UTP + D-Glucose 1-phosphate <=> Diphosphate + UDP-glucose (R00289, EC 2.7.7.9). Catalysed by UTP--glucose-1-phosphate uridylyltransferase: AM586_17175.

Reaction sequence 9
1) GDP-mannose => GDP-4-dehydro-6-deoxy-D-mannose. Reaction R00888 (AM586_08590, AM586_25160), as in step 4 of reaction sequence 3.
2) GDP-4-dehydro-6-deoxy-D-mannose => GDP-6-deoxy-D-talose. GDP-6-deoxy-D-talose + NAD+ <=> GDP-4-dehydro-6-deoxy-D-mannose + NADH + H+ (R03396, EC 1.1.1.135). Catalysed by GDP-6-deoxy-D-talose 4-dehydrogenase: AM586_25155. Alternatively: GDP-6-deoxy-D-talose + NADP+ <=> GDP-4-dehydro-6-deoxy-D-mannose + NADPH + H+ (R03398, EC 1.1.1.135). Catalysed by GDP-6-deoxy-D-talose 4-dehydrogenase: AM586_25155.

Reaction sequence 10
1) alpha-D-Galactose => alpha-D-Galactose 1-phosphate. ATP + alpha-D-Galactose <=> ADP + alpha-D-Galactose 1-phosphate (R01092, EC 2.7.1.6). Catalysed by galactokinase: AM586_03105, AM586_07390.
2) alpha-D-Galactose 1-phosphate => UDP-alpha-D-galactose. UDP-glucose + alpha-D-Galactose 1-phosphate <=> D-Glucose 1-phosphate + UDP-alpha-D-galactose (R00955, EC 2.7.7.12). Catalysed by UDPglucose--hexose-1-phosphate uridylyltransferase: AM586_03110, AM586_07380.

Reaction sequence 11
1) UDP-glucose => UDP-glucuronate. UDP-glucose + H2O + 2 NAD+ <=> UDP-glucuronate + 2 NADH + 2 H+ (R00286, EC 1.1.1.22). Catalysed by UDPglucose 6-dehydrogenase: AM586_08320.
2) UDP-glucuronate <=> UDP-D-galacturonate (R01385, EC 5.1.3.6). Catalysed by UDP-glucuronate 4-epimerase: AM586_12280.

Reaction sequence 12
1) UDP-glucose <=> UDP-alpha-D-galactose (R00291, EC 5.1.3.2). Catalysed by UDP-glucose 4-epimerase: AM586_08690, AM586_13405, AM586_13425.
2) UDP-alpha-D-galactose <=> UDP-alpha-D-galactofuranose (R00505, EC 5.4.99.9). Catalysed by UDP-galactopyranose mutase: AM586_07400, AM586_15165.

Reaction sequence 13 (genes listed for only part of it)
1) Sedoheptulose 7-phosphate <=> D-glycero-beta-D-manno-Heptose 7-phosphate (R05645, EC 5.3.1.28). Catalysed by D-sedoheptulose 7-phosphate isomerase: AM586_00845, AM586_17265.
2) D-glycero-beta-D-manno-Heptose 7-phosphate => D-glycero-beta-D-manno-Heptose 1,7-bisphosphate. ATP + D-glycero-beta-D-manno-Heptose 7-phosphate <=> ADP + D-glycero-beta-D-manno-Heptose 1,7-bisphosphate (R05646, EC 2.7.1.167). Catalysed by D-glycero-beta-D-manno-heptose-7-phosphate kinase: AM586_08325.
3) D-glycero-beta-D-manno-Heptose 1,7-bisphosphate => D-glycero-beta-D-manno-Heptose 1-phosphate. D-glycero-beta-D-manno-Heptose 1,7-bisphosphate + H2O <=> D-glycero-beta-D-manno-Heptose 1-phosphate + Orthophosphate (R05647, EC 3.1.3.82). Catalysed by D-glycero-D-manno-heptose 1,7-bisphosphate phosphatase: AM586_20885, AM586_24220.
4) D-glycero-beta-D-manno-Heptose 1-phosphate => ADP-D-glycero-beta-D-manno-heptose. ATP + D-glycero-beta-D-manno-Heptose 1-phosphate <=> Diphosphate + ADP-D-glycero-beta-D-manno-heptose (R05644, EC 2.7.7.70). Catalysed by D-glycero-beta-D-manno-heptose 1-phosphate adenylyltransferase: AM586_05455.
5) ADP-D-glycero-beta-D-manno-heptose => ADP-L-glycero-beta-D-manno-heptose. Reaction R05176. No gene is listed for this step.

Reaction sequence 14 (genes listed for only part of it)
1) Sedoheptulose 7-phosphate <=> D-glycero-alpha-D-manno-Heptose 7-phosphate (R09769, EC 5.3.1.28). Catalysed by D-sedoheptulose 7-phosphate isomerase: AM586_00845, AM586_17265.
2) D-glycero-alpha-D-manno-Heptose 7-phosphate => D-glycero-alpha-D-manno-Heptose 1,7-bisphosphate. Reaction R09770. No gene is listed for this step.
3) D-glycero-alpha-D-manno-Heptose 1,7-bisphosphate => D-glycero-alpha-D-manno-Heptose 1-phosphate. D-glycero-alpha-D-manno-Heptose 1,7-bisphosphate + H2O <=> D-glycero-alpha-D-manno-Heptose 1-phosphate + Orthophosphate (R09771, EC 3.1.3.83). Catalysed by D-glycero-D-manno-heptose 1,7-bisphosphate phosphatase: AM586_20885, AM586_24220.
4) D-glycero-alpha-D-manno-Heptose 1-phosphate => GDP-D-glycero-alpha-D-manno-heptose. Reaction R09772. No gene is listed for this step.

Further reactions
- CDP-4-dehydro-6-deoxy-D-glucose => CDP-4-dehydro-3,6-dideoxy-D-glucose. CDP-4-dehydro-3,6-dideoxy-D-glucose + NAD+ + H2O <=> CDP-4-dehydro-6-deoxy-D-glucose + NADH + H+ (R03391, EC 1.17.1.1). Catalysed by CDP-4-dehydro-6-deoxyglucose reductase, E3: AM586_07485.
- CDP-4-dehydro-6-deoxy-D-glucose => CDP-4-dehydro-3,6-dideoxy-D-glucose. CDP-4-dehydro-3,6-dideoxy-D-glucose + NADP+ + H2O <=> CDP-4-dehydro-6-deoxy-D-glucose + NADPH + H+ (R03392, EC 1.17.1.1). Catalysed by CDP-4-dehydro-6-deoxyglucose reductase, E3: AM586_07485.
- N-Acetyl-D-glucosamine => N-Acetyl-D-glucosamine 6-phosphate. ATP + N-Acetyl-D-glucosamine <=> ADP + N-Acetyl-D-glucosamine 6-phosphate (R01201, EC 2.7.1.59). Catalysed by N-acetylglucosamine kinase: AM586_14805.
- GDP-4-dehydro-6-deoxy-D-mannose => GDP-L-fucose. GDP-L-fucose + NADP+ <=> GDP-4-dehydro-6-deoxy-D-mannose + NADPH + H+ (R05692, EC 1.1.1.271). Catalysed by GDP-L-fucose synthase: AM586_08595.
- UDP-N-acetyl-alpha-D-glucosamine <=> UDP-N-acetyl-D-mannosamine (R00420, EC 5.1.3.14). Catalysed by UDP-N-acetylglucosamine 2-epimerase (non-hydrolysing): AM586_08680.
- alpha-D-Glucose 6-phosphate <=> D-Fructose 6-phosphate (R13199, EC 5.3.1.9). Catalysed by glucose-6-phosphate isomerase: AM586_21960.
- UDP-L-arabinose <=> UDP-L-arabinofuranose (R09009, EC 5.4.99.9). Catalysed by UDP-galactopyranose mutase: AM586_07400, AM586_15165.
- N-Acetyl-D-glucosamine => N-Acetyl-alpha-D-glucosamine 1-phosphate. N-Acetyl-D-glucosamine + ATP <=> N-Acetyl-alpha-D-glucosamine 1-phosphate + ADP (R08968, EC 2.7.1.162, 2.7.1.-). Catalysed by N-acetylmuramate 1-kinase: AM586_25960.
- D-Fructose => D-Fructose 6-phosphate. ATP + D-Fructose <=> ADP + D-Fructose 6-phosphate (R00760, EC 2.7.1.4). Catalysed by fructokinase: AM586_04185, AM586_26125.

This pathway is Biosynthesis of nucleotide sugars - Massilia sp. WG5.
KEGG pathway masw01250
Class: Pathway map

Modules complete in this genome
- CMP-KDO biosynthesis, ribulose-5P => CMP-KDO (M00063)
- UDP-Glc biosynthesis, Glc => UDP-Glc (M00549)
- UDP-Gal biosynthesis, Gal => UDP-Gal (M00554)
- dTDP-L-Rha biosynthesis, Glc-1P => dTDP-L-Rha (M00793)
- UDP-GlcNAc biosynthesis, prokaryotes, Fru-6P => UDP-GlcNAc (M00909)
- UDP-MurNAc biosynthesis, Fru-6P => UDP-MurNAc (M00995)
- GDP-L-Fuc biosynthesis, GDP-Man => GDP-L-Fuc (M01016)
- UDP-GalNAcA biosynthesis, UDP-GlcNAc => UDP-GalNAcA (M01036)
- UDP-GlcA/GalA biosynthesis, UDP-Glc => UDP-GlcA => UDP-GalA (M00999)
- UDP-ManNAc3NAcA biosynthesis, UDP-GlcNAc => UDP-ManNAc3NAcA (M01035)
- GDP-D-Rha4N biosynthesis, Fru-6P => GDP-D-Rha4N (M01006)
- UDP-MurNAc biosynthesis, anhMurNAc => UDP-MurNAc (M00996)
- UDP-Galf biosynthesis, UDP-Glc => UDP-Galf (M01004)
- GDP-Man biosynthesis, Fru-6P => GDP-Man (M01000)
- GDP-6-deoxy-Tal biosynthesis, GDP-Man => GDP-6-deoxy-Tal (M01019)
